A KEGG organism pathway
Organism: Enterobacter sp. PGRG2 (Prokaryotes > Bacteria > Enterobacteria > Enterobacter)
The steps and any description are KEGG's general ones. This genome's genes are matched to them by orthology.

## Reaction sequence 1
(1) L-Glutamine => Carbamoyl phosphate. 2 ATP + L-Glutamine + HCO3- + H2O <=> 2 ADP + Orthophosphate + L-Glutamate + Carbamoyl phosphate (R00575, EC 6.3.5.5). Catalysed by carbamoyl-phosphate synthase large subunit: carB (QRD42_08065); carbamoyl-phosphate synthase small subunit: carA (QRD42_08060).
(2) Carbamoyl phosphate => N-Carbamoyl-L-aspartate. Carbamoyl phosphate + L-Aspartate <=> Orthophosphate + N-Carbamoyl-L-aspartate (R01397, EC 2.1.3.2). Catalysed by aspartate carbamoyltransferase catalytic subunit: pyrB (QRD42_07380); aspartate carbamoyltransferase regulatory subunit: pyrI (QRD42_07375).
(3) N-Carbamoyl-L-aspartate <=> (S)-Dihydroorotate. (S)-Dihydroorotate + H2O <=> N-Carbamoyl-L-aspartate (R01993, EC 3.5.2.3). Catalysed by dihydroorotase: QRD42_07310, pyrC (QRD42_12810).
(4) (S)-Dihydroorotate <=> Orotate. (S)-Dihydroorotate + Quinone <=> Orotate + Hydroquinone (R01868, EC 1.3.5.2). Catalysed by dihydroorotate dehydrogenase: pyrD (QRD42_12415).
(5) Orotate + 5-Phospho-alpha-D-ribose 1-diphosphate <=> Orotidine 5'-phosphate. Orotidine 5'-phosphate + Diphosphate <=> Orotate + 5-Phospho-alpha-D-ribose 1-diphosphate (R01870, EC 2.4.2.10). Catalysed by orotate phosphoribosyltransferase: pyrE (QRD42_04465).
(6) Orotidine 5'-phosphate => UMP. Orotidine 5'-phosphate <=> UMP + CO2 (R00965, EC 4.1.1.23). Catalysed by orotidine-5'-phosphate decarboxylase: pyrF (QRD42_15365).

## Reaction sequence 2
(1) UDP => dUDP. dUDP + Thioredoxin disulfide + H2O <=> Thioredoxin + UDP (R02018, EC 1.17.4.1). Catalysed by ribonucleoside-diphosphate reductase alpha chain: nrdE (QRD42_00160), nrdA (QRD42_18125); ribonucleoside-diphosphate reductase beta chain: nrdF (QRD42_00165), nrdB (QRD42_18130).
(2) dUDP <=> dUTP. ATP + dUDP <=> ADP + dUTP (R02331, EC 2.7.4.6). Catalysed by nucleoside-diphosphate kinase: ndk (QRD42_19025).
(3) dUTP => dUMP. dUTP + H2O <=> dUMP + Diphosphate (R02100, EC 3.6.1.23). Catalysed by dUTP diphosphatase: dut (QRD42_04455).
(4) dUMP => dTMP. dUMP + 5,10-Methylenetetrahydrofolate <=> Dihydrofolate + dTMP (R02101, EC 2.1.1.45). Catalysed by thymidylate synthase: thyA (QRD42_00845).
(5) dTMP => dTDP. ATP + dTMP <=> ADP + dTDP (R02094, EC 2.7.4.9). Catalysed by dTMP kinase: tmk (QRD42_12995).
(6) dTDP <=> dTTP. ATP + dTDP <=> ADP + dTTP (R02093, EC 2.7.4.6). Catalysed by nucleoside-diphosphate kinase: ndk.

## Reaction sequence 3
(1) UMP <=> UDP. ATP + UMP <=> ADP + UDP (R00158, EC 2.7.4.22). Catalysed by uridylate kinase: pyrH (QRD42_08740).
(2) UDP <=> UTP. ATP + UDP <=> ADP + UTP (R00156, EC 2.7.4.6). Catalysed by nucleoside-diphosphate kinase: ndk.
(3) UTP => CTP. ATP + UTP + Ammonia <=> ADP + Orthophosphate + CTP (R00571, EC 6.3.4.2). Catalysed by CTP synthase: pyrG (QRD42_00650). Alternatively: ATP + UTP + L-Glutamine + H2O <=> ADP + Orthophosphate + CTP + L-Glutamate (R00573, EC 6.3.4.2). Catalysed by CTP synthase: pyrG.
(4) CTP <=> CDP. ATP + CDP <=> ADP + CTP (R00570, EC 2.7.4.6). Catalysed by nucleoside-diphosphate kinase: ndk.

## Reaction sequence 4
(1) ADP => dADP. dADP + Thioredoxin disulfide + H2O <=> Thioredoxin + ADP (R02017, EC 1.17.4.1). Catalysed by ribonucleoside-diphosphate reductase alpha chain: nrdE, nrdA; ribonucleoside-diphosphate reductase beta chain: nrdF, nrdB.
(2) dADP => dATP. ATP + dADP <=> ADP + dATP (R01137, EC 2.7.4.6). Catalysed by nucleoside-diphosphate kinase: ndk.
(3) New starting compound: GDP => dGDP. dGDP + Thioredoxin disulfide + H2O <=> GDP + Thioredoxin (R02019, EC 1.17.4.1). Catalysed by ribonucleoside-diphosphate reductase alpha chain: nrdE, nrdA; ribonucleoside-diphosphate reductase beta chain: nrdF, nrdB.
(4) dGDP => dGTP. ATP + dGDP <=> ADP + dGTP (R01857, EC 2.7.4.6). Catalysed by nucleoside-diphosphate kinase: ndk.
(5) New starting compound: CDP => dCDP. dCDP + Thioredoxin disulfide + H2O <=> Thioredoxin + CDP (R02024, EC 1.17.4.1). Catalysed by ribonucleoside-diphosphate reductase alpha chain: nrdE, nrdA; ribonucleoside-diphosphate reductase beta chain: nrdF, nrdB.
(6) dCDP <=> dCTP. ATP + dCDP <=> ADP + dCTP (R02326, EC 2.7.4.6). Catalysed by nucleoside-diphosphate kinase: ndk.
(7) New starting compound: UDP => dUDP. Reaction R02018 (nrdE, nrdA, nrdF, nrdB), as in step 1 of reaction sequence 2.
(8) dUDP <=> dUTP. Reaction R02331 (ndk), as in step 2 of reaction sequence 2.

## Further reactions
- 3-Oxopropanoate => 3-Hydroxypropanoate. 3-Hydroxypropanoate + NADP+ <=> 3-Oxopropanoate + NADPH + H+ (R09289, EC 1.1.1.-). Catalysed by 3-hydroxy acid dehydrogenase / malonic semialdehyde reductase: ydfG (QRD42_14340).
- Uracil => UMP. UMP + Diphosphate <=> Uracil + 5-Phospho-alpha-D-ribose 1-diphosphate (R00966, EC 2.4.2.9). Catalysed by uracil phosphoribosyltransferase: upp (QRD42_18875).
- UMP => Uridine. UMP + H2O <=> Uridine + Orthophosphate (R00963, EC 3.1.3.5, 3.1.3.-). Catalysed by 5'-nucleotidase: QRD42_10825; 5'/3'-nucleotidase: surE (QRD42_00550); pyrimidine 5'-nucleotidase: yjjG (QRD42_07755); 5'-nucleotidase / UDP-sugar diphosphatase: ushA (QRD42_09895).
- Uridine => UMP. ATP + Uridine <=> ADP + UMP (R00964, EC 2.7.1.48). Catalysed by uridine kinase: udk (QRD42_17535).
- UMP => Uracil. UMP + H2O <=> Uracil + D-Ribose 5-phosphate (R12955, EC 3.2.2.10). Catalysed by pyrimidine/purine-5'-nucleotide nucleosidase: ppnN (QRD42_00720).
- Uridine => UMP. UTP + Uridine <=> UDP + UMP (R00967). Catalysed by uridine kinase: udk.
- Uridine => UMP. GTP + Uridine <=> GDP + UMP (R00968, EC 2.7.1.48). Catalysed by uridine kinase: udk.
- Uridine => UMP. ITP + Uridine <=> IDP + UMP (R00970). Catalysed by uridine kinase: udk.
- Uridine => Uracil. Uridine + H2O <=> Uracil + D-Ribose (R01080, EC 3.2.2.3, 3.2.2.8). Catalysed by pyrimidine-specific ribonucleoside hydrolase: rihA (QRD42_10730).
- Uridine <=> Uracil. Uridine + Orthophosphate <=> Uracil + alpha-D-Ribose 1-phosphate (R01876, EC 2.4.2.2, 2.4.2.3). Catalysed by uridine phosphorylase: udp (QRD42_05990); purine/pyrimidine-nucleoside phosphorylase: ppnP (QRD42_09370).
- Uridine => UMP. dGTP + Uridine <=> dGDP + UMP (R01880). Catalysed by uridine kinase: udk.
- Uridine => UMP. dTTP + Uridine <=> dTDP + UMP (R02097). Catalysed by uridine kinase: udk.
- Uridine => UMP. dCTP + Uridine <=> dCDP + UMP (R02327). Catalysed by uridine kinase: udk.
- Uridine => UMP. dUTP + Uridine <=> dUDP + UMP (R02332). Catalysed by uridine kinase: udk.
- dUMP => dUDP. ATP + dUMP <=> ADP + dUDP (R02098, EC 2.7.4.9). Catalysed by dTMP kinase: tmk.
- dUMP => Deoxyuridine. dUMP + H2O <=> Deoxyuridine + Orthophosphate (R02102, EC 3.1.3.5, 3.1.3.89, 3.1.3.-). Catalysed by 5'-nucleotidase: QRD42_10825; 5'/3'-nucleotidase: surE; 5'-deoxynucleotidase: yfbR (QRD42_18325); pyrimidine 5'-nucleotidase: yjjG; 5'-nucleotidase / UDP-sugar diphosphatase: ushA.
- Deoxyuridine => dUMP. ATP + Deoxyuridine <=> ADP + dUMP (R02099, EC 2.7.1.21). Catalysed by thymidine kinase: tdk (QRD42_15555).
- Deoxyuridine <=> Uracil. Deoxyuridine + Orthophosphate <=> Uracil + 2-Deoxy-D-ribose 1-phosphate (R02484, EC 2.4.2.3, 2.4.2.4). Catalysed by uridine phosphorylase: udp; thymidine phosphorylase: deoA (QRD42_07800).
- dTMP => Thymidine. dTMP + H2O <=> Thymidine + Orthophosphate (R01569, EC 3.1.3.5, 3.1.3.89, 3.1.3.-). Catalysed by 5'-nucleotidase: QRD42_10825; 5'/3'-nucleotidase: surE; 5'-deoxynucleotidase: yfbR; pyrimidine 5'-nucleotidase: yjjG; 5'-nucleotidase / UDP-sugar diphosphatase: ushA.
- Thymidine => dTMP. ATP + Thymidine <=> ADP + dTMP (R01567, EC 2.7.1.21). Catalysed by thymidine kinase: tdk.
- dTMP => Thymine. dTMP + H2O <=> Thymine + 2-Deoxy-D-ribose 1-phosphate (R12956, EC 3.2.2.10). Catalysed by pyrimidine/purine-5'-nucleotide nucleosidase: ppnN.
- Thymidine <=> Thymine + 2-Deoxy-D-ribose 1-phosphate. Thymidine + Orthophosphate <=> Thymine + 2-Deoxy-D-ribose 1-phosphate (R01570, EC 2.4.2.2, 2.4.2.4). Catalysed by thymidine phosphorylase: deoA; purine/pyrimidine-nucleoside phosphorylase: ppnP.
- dTTP => dTMP. dTTP + H2O <=> dTMP + Diphosphate (R11323, EC 3.6.1.9, 3.6.1.-). Catalysed by nucleoside triphosphate diphosphatase: mazG (QRD42_00655); nucleoside triphosphate pyrophosphatase: QRD42_02745.
- UTP => UMP. UTP + H2O <=> UMP + Diphosphate (R00662, EC 3.6.1.9, 3.6.1.-). Catalysed by nucleoside triphosphate diphosphatase: mazG; nucleoside triphosphate pyrophosphatase: QRD42_02745; UTP pyrophosphatase: QRD42_02095.
- UTP => dUTP. UTP + Formate <=> dUTP + CO2 + H2O (R11635, EC 1.1.98.6). Catalysed by ribonucleoside-triphosphate reductase (formate): nrdD (QRD42_07345).
- CTP => CMP. CTP + H2O <=> CMP + Diphosphate (R00515, EC 3.6.1.9, 3.6.1.-). Catalysed by nucleoside triphosphate diphosphatase: mazG; nucleoside triphosphate pyrophosphatase: QRD42_02745.
- CMP => Cytosine. CMP + H2O <=> Cytosine + D-Ribose 5-phosphate (R00510, EC 3.2.2.10). Catalysed by pyrimidine/purine-5'-nucleotide nucleosidase: ppnN.
- Cytosine <=> Cytidine. Cytidine + Orthophosphate <=> Cytosine + alpha-D-Ribose 1-phosphate (R02296, EC 2.4.2.2). Catalysed by purine/pyrimidine-nucleoside phosphorylase: ppnP.
- Cytidine => CMP. ATP + Cytidine <=> ADP + CMP (R00513, EC 2.7.1.48). Catalysed by uridine kinase: udk.
- CMP => Cytidine. CMP + H2O <=> Cytidine + Orthophosphate (R00511, EC 3.1.3.5, 3.1.3.-). Catalysed by 5'-nucleotidase: QRD42_10825; 5'/3'-nucleotidase: surE; pyrimidine 5'-nucleotidase: yjjG; 5'-nucleotidase / UDP-sugar diphosphatase: ushA.
- Cytidine => CMP. UTP + Cytidine <=> UDP + CMP (R00516). Catalysed by uridine kinase: udk.
- CMP <=> CDP. ATP + CMP <=> ADP + CDP (R00512, EC 2.7.4.25). Catalysed by CMP/dCMP kinase: cmk (QRD42_12270).
- dCMP => Deoxycytidine. dCMP + H2O <=> Deoxycytidine + Orthophosphate (R01664, EC 3.1.3.5, 3.1.3.89, 3.1.3.-). Catalysed by 5'-nucleotidase: QRD42_10825; 5'/3'-nucleotidase: surE; 5'-deoxynucleotidase: yfbR; pyrimidine 5'-nucleotidase: yjjG; 5'-nucleotidase / UDP-sugar diphosphatase: ushA.
- dCMP <=> dCDP. ATP + dCMP <=> ADP + dCDP (R01665, EC 2.7.4.25). Catalysed by CMP/dCMP kinase: cmk.
- 2'-Deoxy-5-hydroxymethylcytidine-5'-diphosphate => 2'-Deoxy-5-hydroxymethylcytidine-5'-triphosphate. 2'-Deoxy-5-hydroxymethylcytidine-5'-diphosphate + ATP <=> 2'-Deoxy-5-hydroxymethylcytidine-5'-triphosphate + ADP (R00139, EC 2.7.4.6). Catalysed by nucleoside-diphosphate kinase: ndk.
- Deoxycytidine => Deoxyuridine. Deoxycytidine + H2O <=> Deoxyuridine + Ammonia (R02485, EC 3.5.4.5). Catalysed by cytidine deaminase: cdd (QRD42_17845).
- dCTP => dUTP. dCTP + H2O <=> dUTP + Ammonia (R02325, EC 3.5.4.13). Catalysed by dCTP deaminase: dcd (QRD42_17530).
- Cytidine => CMP. GTP + Cytidine <=> GDP + CMP (R00517, EC 2.7.1.48). Catalysed by uridine kinase: udk.
- Cytidine => CMP. dATP + Cytidine <=> dADP + CMP (R01548). Catalysed by uridine kinase: udk.
- Cytidine => Uridine. Cytidine + H2O <=> Uridine + Ammonia (R01878, EC 3.5.4.5). Catalysed by cytidine deaminase: cdd.
- Cytidine => CMP. dGTP + Cytidine <=> dGDP + CMP (R02091). Catalysed by uridine kinase: udk.
- Cytidine => Cytosine. Cytidine + H2O <=> Cytosine + D-Ribose (R02137, EC 3.2.2.8). Catalysed by pyrimidine-specific ribonucleoside hydrolase: rihA.
- Cytidine => CMP. dCTP + Cytidine <=> dCDP + CMP (R02371). Catalysed by uridine kinase: udk.
- Cytidine => CMP. dUTP + Cytidine <=> dUDP + CMP (R02372). Catalysed by uridine kinase: udk.
- CTP => dCTP. CTP + Formate <=> dCTP + CO2 + H2O (R11636, EC 1.1.98.6). Catalysed by ribonucleoside-triphosphate reductase (formate): nrdD.
- 2',3'-Cyclic UMP => 3'-UMP. 2',3'-Cyclic UMP + H2O <=> 3'-UMP (R03538, EC 3.1.4.16). Catalysed by 2',3'-cyclic-nucleotide 2'-phosphodiesterase / 3'-nucleotidase: QRD42_07155.
- 3'-UMP => Uridine. 3'-UMP + H2O <=> Uridine + Orthophosphate (R01877, EC 3.1.3.6). Catalysed by 2',3'-cyclic-nucleotide 2'-phosphodiesterase / 3'-nucleotidase: QRD42_07155; 5'/3'-nucleotidase: surE.
- 2',3'-Cyclic CMP => 3'-CMP. 2',3'-Cyclic CMP + H2O <=> 3'-CMP (R03929, EC 3.1.4.16). Catalysed by 2',3'-cyclic-nucleotide 2'-phosphodiesterase / 3'-nucleotidase: QRD42_07155.
- 3'-CMP => Cytidine. 3'-CMP + H2O <=> Cytidine + Orthophosphate (R02370, EC 3.1.3.6). Catalysed by 2',3'-cyclic-nucleotide 2'-phosphodiesterase / 3'-nucleotidase: QRD42_07155; 5'/3'-nucleotidase: surE.

Name of this pathway: Pyrimidine metabolism - Enterobacter sp. PGRG2
KEGG pathway enj00240
Class: Metabolism > Nucleotide metabolism

## Modules complete in this genome
- De novo pyrimidine biosynthesis, glutamine (+ PRPP) => UMP (M00051)
- Pyrimidine ribonucleotide biosynthesis, UMP => UDP/UTP,CDP/CTP (M00052)
- Deoxyribonucleotide biosynthesis, ADP/GDP/CDP/UDP => dATP/dGTP/dCTP/dUTP (M00053)
- Pyrimidine deoxyribonucleotide biosynthesis, UDP => dTTP (M00938)
